Thiamine Metabolism in Homo sapiens
Subsystem of tissueModel_scramble (opencobra/cobratoolbox), a genome-scale metabolic model of Homo sapiens. It holds 5 reactions and 2 genes.

1. Thiamin pyrophosphatase, EC 3.6.1, 3.6.1.-, 3.6.1.15
   H2O + Thiamine diphosphate → H+ + Phosphate + Thiamin monophosphate  (cytosol)

2. Thiamin phosphatase, EC 3.1.3.2
   H2O + Thiamin monophosphate → Phosphate + Thiamin  (cytosol)

3. Thiamine diphosphokinase, EC 2.7.6.2
   ATP C10H12N5O13P3 + Thiamin → AMP C10H12N5O7P + H+ + Thiamine diphosphate  (cytosol)
   Genes: TPK1

4. Thiamine diphosphate kinase, EC 2.7.4.15, 2.7.6.2
   ATP C10H12N5O13P3 + Thiamine diphosphate → ADP C10H12N5O10P2 + Thiamin triphosphate C12H16N4O10P3S  (cytosol)

5. Thiamine-triphosphatase, EC 3.6.1.28
   H2O + Thiamin triphosphate C12H16N4O10P3S → H+ + Phosphate + Thiamine diphosphate  (cytosol)
   Genes: THTPA

Genes: THTPA, TPK1